One subsystem of Kluyvera_ascorbata_ATCC_33433 (opencobra/cobratoolbox), a genome-scale metabolic model of Kluyvera ascorbata ATCC 33433: 13 reactions and 16 genes.

1. N-Acetylneuraminate lyase, EC 4.1.3.3
   N-acetylneuraminate → pyruvate + N-acetyl-D-mannosamine  (cytosol)
   Genes: g.241367.CDS.3784 or g.241367.CDS.3784

2. N-acetyl-D-mannosamine kinase, EC 2.7.1.60
   ATP + N-acetyl-D-mannosamine → H+ + ADP + N-acetyl-D-mannosamine 6-phosphate(2-)  (cytosol)
   Genes: g.241367.CDS.153 or g.241367.CDS.3293

3. N-acetylmannosamine 6-phosphate epimerase, EC 5.1.3.9
   N-acetyl-D-mannosamine 6-phosphate(2-) ⇌ N-acetyl-D-glucosamine 6-phosphate(2-)  (cytosol)
   Genes: g.241367.CDS.3638

4. phosphoacetylglucosamine mutase, EC 5.4.2.3
   N-acetyl-D-glucosamine 6-phosphate(2-) ⇌ N-Acetyl-D-glucosamine 1-phosphate  (cytosol)
   Genes: g.241367.CDS.2604

5. UDP-N-acetylglucosamine diphosphorylase, EC 2.7.7.23
   H+ + N-Acetyl-D-glucosamine 1-phosphate + UTP → Diphosphate + UDP-N-acetyl-alpha-D-glucosamine(2-)  (cytosol)
   Genes: (g.241367.CDS.1155 and g.241367.CDS.1155) or g.241367.CDS.738

6. UDP-N-acetylglucosamine 2-epimerase, EC 5.1.3.14
   UDP-N-acetyl-alpha-D-glucosamine(2-) ⇌ UDP-N-acetyl-D-mannosamine  (cytosol)
   Genes: g.241367.CDS.3183

7. UDP-N-acetyl-D-glucosamine 2-epimerase (Hydrolysis), EC 3.2.1.183, 5.1.3.14, 5.1.3.7
   H2O + UDP-N-acetyl-alpha-D-glucosamine(2-) ⇌ H+ + N-acetyl-D-mannosamine + UDP  (cytosol)
   Genes: g.241367.CDS.3183

8. UDP-N-acetylglucosamine 4-epimerase, EC 5.1.3.2, 5.1.3.7
   UDP-N-acetyl-alpha-D-glucosamine(2-) ⇌ UDP-N-acetyl-D-galactosamine(2-)  (cytosol)
   Genes: g.241367.CDS.425 or (g.241367.CDS.425 or g.241367.CDS.4035)

9. UDP-N-acetylglucosamine acyltransferase, EC 2.3.1.129
   (R)-3-Hydroxytetradecanoyl-[acyl-carrier protein] + UDP-N-acetyl-alpha-D-glucosamine(2-) ⇌ acyl carrier protein + UDP-3-O-(3-hydroxytetradecanoyl)-N-acetylglucosamine  (cytosol)
   Genes: g.241367.CDS.336

10. UDP-N-acetylglucosamine 1-carboxyvinyltransferase (EC 2.5.1.7)
   UDP-N-acetyl-alpha-D-glucosamine(2-) + Phosphoenolpyruvate ⇌ phosphate + UDP-N-acetyl-3-O-(1-carboxyvinyl)-D-glucosamine  (cytosol)
   Genes: g.241367.CDS.951

11. N-acetylglucosamine-6-phosphate deacetylase, EC 3.5.1.25
   H2O + N-acetyl-D-glucosamine 6-phosphate(2-) → acetate + D-Glucosamine 6-phosphate  (cytosol)
   Genes: g.241367.CDS.1948 or g.241367.CDS.944

12. glucosamine-6-phosphate deaminase, EC 3.5.99.6
   H2O + D-Glucosamine 6-phosphate → Ammonium + D-Fructose 6-phosphate  (cytosol)
   Genes: g.241367.CDS.1810

13. glutamine-fructose-6-phosphate transaminase, EC 2.6.1.16
   D-Fructose 6-phosphate + L-glutamine → L-glutamate(1-) + D-Glucosamine 6-phosphate  (cytosol)
   Genes: g.241367.CDS.1497

Subsystem: Aminosugar metabolism